Galactose metabolism in Cutibacterium acnes subsp. defendens ATCC 11828
Subsystem of 1091045.3 (emmamglass/PATHGENN), a genome-scale metabolic model of Cutibacterium acnes subsp. defendens ATCC 11828. It holds 11 reactions and 23 genes.
The model file names no subsystems; reactions are grouped by the subsystem or pathway that their identifiers have in BiGG, VMH, KEGG or MetaCyc, so a group may be only a fragment of its pathway.
The model names genes by KEGG entries, such as pad:TIIST44_01320. These are probably homologs, not this organism's own genes.

1. Lactose galactohydrolase, EC 3.2.1.108
   beta-Lactose + H2O <=> beta D-Galactose + ALPHA-D-GLUCOSE  (cytosol)
   Genes: pad:TIIST44_01320 or ttm:Tthe_1930

2. Sucrose Alpha-Glucohydrolase, EC 3.2.1.10, 3.2.1.20, 3.2.1.26
   Sucrose + H2O <=> D-Fructose + ALPHA-D-GLUCOSE  (cytosol)
   Genes: pad:TIIST44_04505 or sna:Snas_3307 or pad:TIIST44_00960

3. Protein-N(pai)-phosphohistidine:sugar N(pai)-phosphotransferase, EC 2.7.1.69
   beta-Lactose + Protein N-pros-phosphohistidine <=> Lactose-6-phosphate + Protein histidine  (cytosol)
   Genes: scar:DWB96_03700 or avs:AWM76_08810 or srat:FY406_10205

4. Protein-N(pai)-phosphohistidine:sugar N(pai)-phosphotransferase, EC 2.7.1.69
   Dulcose + Protein N-pros-phosphohistidine <=> Galactitol 1-phosphate + Protein histidine  (cytosol)
   Genes: pad:TIIST44_04750 or pad:TIIST44_04740 or cacn:RN83_02255 or pad:TIIST44_06545 or pad:TIIST44_06540 or pak:HMPREF0675_3022 or pad:TIIST44_04735

5. 4-epimerase, EC 5.1.3.2
   UDP-glucose <=> UDP-galactose  (cytosol)
   Genes: pad:TIIST44_04970 or hum:DVJ78_02890

6. UDPglucose:alpha-D-galactose-1-phosphate uridylyltransferase, EC 2.7.7.12
   D-Galactose 1-phosphate + UDP-glucose <=> UDP-galactose + Glucose-1-phosphate  (cytosol)
   Genes: pcay:FRD00_02935

7. CTP:D-Tagatose 6-phosphate 1-phosphotransferase, EC 2.7.1.11
   D-Tagatose 6-phosphate + CTP <=> CDP + D-Tagatose 1,6-biphosphate + H+  (cytosol)
   Genes: pak:HMPREF0675_5342 or pad:TIIST44_05370

8. ITP:D-Tagatose 6-phosphate 1-phosphotransferase, EC 2.7.1.11
   ITP + D-Tagatose 6-phosphate <=> H+ + IDP + D-Tagatose 1,6-biphosphate  (cytosol)
   Genes: pak:HMPREF0675_5342 or pad:TIIST44_05370

9. UTP:D-Tagatose 6-phosphate 1-phosphotransferase, EC 2.7.1.11
   UTP + D-Tagatose 6-phosphate <=> UDP + H+ + D-Tagatose 1,6-biphosphate  (cytosol)
   Genes: pak:HMPREF0675_5342 or pad:TIIST44_05370

10. ATP:D-tagatose-6-phosphate 1-phosphotransferase, EC 2.7.1.11, 2.7.1.144, 2.7.1.56
   ATP + D-Tagatose 6-phosphate <=> ADP + H+ + D-Tagatose 1,6-biphosphate  (cytosol)
   Genes: pak:HMPREF0675_5342 or pad:TIIST44_05370 or pav:TIA2EST22_00440

11. ATP:D-galactose 1-phosphotransferase, EC 2.7.1.6
   ATP + Galactose <=> ADP + H+ + D-Galactose 1-phosphate  (cytosol)
   Genes: pad:TIIST44_03790 or pad:TIIST44_04255

Genes: pad:TIIST44_01320, ttm:Tthe_1930, scar:DWB96_03700, avs:AWM76_08810, srat:FY406_10205, pad:TIIST44_04750, pad:TIIST44_04740, cacn:RN83_02255, pad:TIIST44_06545, pad:TIIST44_06540, pak:HMPREF0675_3022, pad:TIIST44_04735, pad:TIIST44_04505, sna:Snas_3307, pad:TIIST44_00960, pad:TIIST44_04970, hum:DVJ78_02890, pak:HMPREF0675_5342, pad:TIIST44_05370, pav:TIA2EST22_00440, pcay:FRD00_02935, pad:TIIST44_03790, pad:TIIST44_04255